2-methyl-branched fatty acid beta-oxidation in an organism or community that the file does not name
Subsystem of filtered-Reactions.tbl (DriesClose/Validation-PaRMMoSaHN), a genome-scale metabolic model of an organism or community that the file does not name. It holds 22 reactions and 8 genes.

1. Succinyl-CoA:acetyl-CoA C-acyltransferase (rxn00598_c0), EC 2.3.1.9, 2.3.1.16
   CoA + 3-Oxoadipyl-CoA -> Acetyl-CoA + Succinyl-CoA  (cytosol)
   Genes: EGBHEG_13825 or EGBHEG_24725

2. acetyl-CoA:propanoyl-CoA 2-C-acetyltransferase (rxn00676_c0), EC 2.3.1.9, 2.3.1.16
   Acetyl-CoA + Propionyl-CoA <-> CoA + 2-Methylacetoacetyl-CoA  (cytosol)
   Genes: EGBHEG_13825 or EGBHEG_24725

3. (2S,3S)-3-hydroxy-2-methylbutanoyl-CoA:NAD+ oxidoreductase (rxn02933_c0), EC 1.1.1.178
   NAD + 2-methyl-3-hydroxy-butyryl-CoA <-> H+ + NADH + 2-Methylacetoacetyl-CoA  (cytosol)
   Genes: EGBHEG_13650 or EGBHEG_13680

4. 3-hydroxy-2-methylbutyryl-CoA-dehydrogenase (rxn13419_c0), EC 1.1.1.178
   NAD + 3-Hydroxy-2-methyl-butyryl-CoA <-> 2 H+ + NADH + 2-Methylacetoacetyl-CoA  (cytosol)
   Genes: EGBHEG_13650 or EGBHEG_13680

5. butanoyl-CoA:acetyl-CoA C-butanoyltransferase (rxn00874_c0), EC 2.3.1.9, 2.3.1.16
   Acetyl-CoA + Butyryl-CoA <-> CoA + 3-Oxohexanoyl-CoA  (cytosol)
   Genes: EGBHEG_13825 or EGBHEG_24725

6. Octanoyl-CoA:acetyl-CoA C-acyltransferase (rxn02680_c0), EC 2.3.1.9, 2.3.1.16
   Acetyl-CoA + Octanoyl-CoA <-> CoA + 3-Oxodecanoyl-CoA  (cytosol)
   Genes: EGBHEG_13825 or EGBHEG_24725

7. myristoyl-CoA:acetylCoA C-myristoyltransferase (rxn02804_c0), EC 2.3.1.9, 2.3.1.16
   Acetyl-CoA + Myristoyl-CoA <-> CoA + 3-Oxopalmitoyl-CoA  (cytosol)
   Genes: EGBHEG_13825 or EGBHEG_24725

8. Decanoyl-CoA:acetyl-CoA C-acyltransferase (rxn03243_c0), EC 2.3.1.9, 2.3.1.16
   Acetyl-CoA + Decanoyl-CoA <-> CoA + 3-Oxododecanoyl-CoA  (cytosol)
   Genes: EGBHEG_13825 or EGBHEG_24725

9. Hexanoyl-CoA:acetyl-CoA C-acyltransferase (rxn03248_c0), EC 2.3.1.9, 2.3.1.16
   Acetyl-CoA + Hexanoyl-CoA <-> CoA + 3-Oxooctanoyl-CoA  (cytosol)
   Genes: EGBHEG_13825 or EGBHEG_24725

10. rxn03796 (rxn03796_c0), EC 2.3.1.9, 2.3.1.16
   CoA + Benzoyl acetyl-CoA <-> H+ + Acetyl-CoA + Benzoyl-CoA  (cytosol)
   Genes: EGBHEG_13825 or EGBHEG_24725

11. Acyl-CoA:acetyl-CoA C-acyltransferase (rxn05831_c0), EC 2.3.1.9, 2.3.1.16
   Acetyl-CoA + Acyl-CoA <-> CoA + 3-Oxoacyl-CoA  (cytosol)
   Genes: EGBHEG_13825 or EGBHEG_24725

12. Lauroyl-CoA:acetyl-CoA C-acyltransferase (rxn06510_c0), EC 2.3.1.9, 2.3.1.16
   Acetyl-CoA + Lauroyl-CoA <-> CoA + 3-Oxotetradecanoyl-CoA  (cytosol)
   Genes: EGBHEG_13825 or EGBHEG_24725

13. rxn07681 (rxn07681_c0), EC 2.3.1.9, 2.3.1.16
   Acetyl-CoA + OPC6-CoA <-> CoA + 3-Oxo-OPC8-CoA  (cytosol)
   Genes: EGBHEG_13825 or EGBHEG_24725

14. rxn07685 (rxn07685_c0), EC 2.3.1.9, 2.3.1.16
   Acetyl-CoA + OPC4-CoA <-> CoA + 3-Oxo-OPC6-CoA  (cytosol)
   Genes: EGBHEG_13825 or EGBHEG_24725

15. rxn07689 (rxn07689_c0), EC 2.3.1.9, 2.3.1.16
   Acetyl-CoA + (+)-7-Isojasmonic acid CoA <-> CoA + 3-Oxo-OPC4-CoA  (cytosol)
   Genes: EGBHEG_13825 or EGBHEG_24725

16. rxn07727 (rxn07727_c0), EC 2.3.1.9, 2.3.1.16
   Acetyl-CoA + (4Z,7Z,10Z,13Z,16Z,19Z)-Docosahexaenoyl-CoA <-> CoA + (6Z,9Z,12Z,15Z,18Z,21Z)-3-Oxotetracosahexa-6,9,12,15,18,21-enoyl-CoA  (cytosol)
   Genes: EGBHEG_13825 or EGBHEG_24725

17. rxn07743 (rxn07743_c0), EC 2.3.1.9, 2.3.1.16
   Acetyl-CoA + (4Z,7Z,10Z,13Z,16Z)-Docosapentaenoyl-CoA <-> CoA + (6Z,9Z,12Z,15Z,18Z)-3-Oxotetracosapenta-6,9,12,15,18-enoyl-CoA  (cytosol)
   Genes: EGBHEG_13825 or EGBHEG_24725

18. 7-methyl-3-oxo-6-octenoyl-CoA:acetyl-CoA C-acyltransferase (rxn07880_c0), EC 2.3.1.9, 2.3.1.16
   CoA + 7-Methyl-3-oxo-6-octenoyl-CoA <-> Acetyl-CoA + 5-Methylhex-4-enoyl-CoA  (cytosol)
   Genes: EGBHEG_13825 or EGBHEG_24725

19. 3-methylcrotonyl-CoA:acetyl-CoA C-acyltransferase (rxn07884_c0), EC 2.3.1.9, 2.3.1.16
   CoA + 5-Methyl-3-oxo-4-hexenoyl-CoA <-> H+ + Acetyl-CoA + Dimethylacryloyl-CoA  (cytosol)
   Genes: EGBHEG_13825 or EGBHEG_24725

20. 2-methyl-branched-chain-acyl-CoA:NAD+ 2-oxidoreductase (rxn02267_c0), EC 1.3.8.5, 1.3.1.52
   H+ + NADH + Tiglyl-CoA -> NAD + 2-Methylbutyryl-CoA  (cytosol)
   Genes: EGBHEG_05725 or EGBHEG_11625 or EGBHEG_14245 or EGBHEG_23550

21. acetyl-CoA C-acyltransferase, putative / 3-ketoacyl-CoA thiolase, putative (rxn03288_c0), EC 2.3.1.9, 2.3.1.16
   CoA + 3alpha,7alpha-Dihydroxy-5beta-24-oxocholestanoyl-CoA -> Propionyl-CoA + Chenodeoxyglycocholoyl-CoA  (cytosol)
   Genes: EGBHEG_13825 or EGBHEG_24725

22. 3-ketoacyl-CoA thiolase (rxn08767_c0), EC 2.3.1.9, 2.3.1.16
   CoA + 3-Oxostearoyl-CoA -> H+ + Acetyl-CoA + Palmitoyl-CoA  (cytosol)
   Genes: EGBHEG_13825 or EGBHEG_24725

Genes: EGBHEG_13825, EGBHEG_24725, EGBHEG_05725, EGBHEG_11625, EGBHEG_14245, EGBHEG_23550, EGBHEG_13650, EGBHEG_13680